# 2-Oxocarboxylic acid metabolism - Dickeya zeae
KEGG pathway dzc01210
Organism: Dickeya zeae (Prokaryotes > Bacteria > Enterobacteria > Dickeya)
Projected from a reference pathway through KEGG orthologs, so not all of it need apply to this organism.
Only part of this genome's gene assignments is listed here.
Class: Pathway map

2-Oxocarboxylic acids, also called 2-oxo acids and alpha-keto acids, are the most elementary set of metabolites that includes pyruvate (2-oxopropanoate), 2-oxobutanoate, oxaloacetate (2-oxosuccinate) and 2-oxoglutarate. This diagram illustrates the architecture of chain extension and modification reaction modules for 2-oxocarboxylic acids. The chain extension module RM001 is a tricarboxylic pathway where acetyl-CoA derived carbon is used to extend the chain length by one. The chain modification modules RM002 (including RM032) and RM033, together with a reductive amination step (RC00006 or RC00036), generate basic and branched-chain amino acids, respectively. The modification module RM030 is used in the biosynthesis of glucosinolates, a class of plant secondary metabolites, for conversion to oxime followed by addition of thio-glucose moiety. Furthermore, the chain extension from 2-oxoadipate to 2-oxosuberate is followed by coenzyme B biosynthesis in methonogenic archaea.

Valine/isoleucine biosynthesis, pyruvate => valine / 2-oxobutanoate => isoleucine (module M00019, complete in this genome):
1. Pyruvate => (S)-2-Acetolactate. (S)-2-Acetolactate + CO2 <=> 2 Pyruvate (R00226, EC 2.2.1.6). Catalysed by acetolactate synthase I/II/III large subunit: W909_03255, W909_17010, W909_17075, W909_19100; acetolactate synthase I/III small subunit: ilvH (W909_17005), W909_17080; acetolactate synthase II small subunit: W909_19095.
2. (S)-2-Acetolactate <=> 3-Hydroxy-3-methyl-2-oxobutanoic acid (R05071, EC 1.1.1.86). Catalysed by ketol-acid reductoisomerase: W909_19060.
3. 3-Hydroxy-3-methyl-2-oxobutanoic acid => (R)-2,3-Dihydroxy-3-methylbutanoate. (R)-2,3-Dihydroxy-3-methylbutanoate + NADP+ <=> 3-Hydroxy-3-methyl-2-oxobutanoic acid + NADPH + H+ (R04440, EC 1.1.1.86). Catalysed by ketol-acid reductoisomerase: W909_19060.
* Alternative to steps 2-3: (S)-2-Acetolactate => (R)-2,3-Dihydroxy-3-methylbutanoate. (R)-2,3-Dihydroxy-3-methylbutanoate + NADP+ <=> (S)-2-Acetolactate + NADPH + H+ (R04439, EC 1.1.1.86). Catalysed by ketol-acid reductoisomerase: W909_19060.
4. (R)-2,3-Dihydroxy-3-methylbutanoate => 3-Methyl-2-oxobutanoic acid. (R)-2,3-Dihydroxy-3-methylbutanoate <=> 3-Methyl-2-oxobutanoic acid + H2O (R04441, EC 4.2.1.9). Catalysed by dihydroxy-acid dehydratase: W909_19085.
5. 3-Methyl-2-oxobutanoic acid <=> L-Valine. L-Valine + 2-Oxoglutarate <=> 3-Methyl-2-oxobutanoic acid + L-Glutamate (R01214, EC 2.6.1.42). Catalysed by branched-chain amino acid aminotransferase: W909_19090.
6. New starting compound: 2-Oxobutanoate => (S)-2-Aceto-2-hydroxybutanoate. Pyruvate + 2-Oxobutanoate <=> (S)-2-Aceto-2-hydroxybutanoate + CO2 (R08648, EC 2.2.1.6). Catalysed by acetolactate synthase I/II/III large subunit: W909_03255, W909_17010, W909_17075, W909_19100; acetolactate synthase I/III small subunit: ilvH, W909_17080; acetolactate synthase II small subunit: W909_19095.
7. (S)-2-Aceto-2-hydroxybutanoate <=> (R)-3-Hydroxy-3-methyl-2-oxopentanoate (R05069, EC 1.1.1.86). Catalysed by ketol-acid reductoisomerase: W909_19060.
8. (R)-3-Hydroxy-3-methyl-2-oxopentanoate => (R)-2,3-Dihydroxy-3-methylpentanoate. (R)-2,3-Dihydroxy-3-methylpentanoate + NADP+ <=> (R)-3-Hydroxy-3-methyl-2-oxopentanoate + NADPH + H+ (R05068, EC 1.1.1.86). Catalysed by ketol-acid reductoisomerase: W909_19060.
9. (R)-2,3-Dihydroxy-3-methylpentanoate => (S)-3-Methyl-2-oxopentanoic acid. (R)-2,3-Dihydroxy-3-methylpentanoate <=> (S)-3-Methyl-2-oxopentanoic acid + H2O (R05070, EC 4.2.1.9). Catalysed by dihydroxy-acid dehydratase: W909_19085.
10. (S)-3-Methyl-2-oxopentanoic acid <=> L-Isoleucine. L-Isoleucine + 2-Oxoglutarate <=> (S)-3-Methyl-2-oxopentanoic acid + L-Glutamate (R02199, EC 2.6.1.42). Catalysed by branched-chain amino acid aminotransferase: W909_19090.

Citrate cycle, first carbon oxidation, oxaloacetate => 2-oxoglutarate (module M00010, complete in this genome):
1. Oxaloacetate + Acetyl-CoA => Citrate. Citrate + CoA <=> Acetyl-CoA + H2O + Oxaloacetate (R00351, EC 2.3.3.1). Catalysed by citrate synthase: gltA (W909_06000).
2. Citrate => Isocitrate. Citrate <=> cis-Aconitate + H2O (R01325, EC 4.2.1.3). Catalysed by aconitate hydratase 2 / 2-methylisocitrate dehydratase: W909_07525, W909_16795. Then: Isocitrate <=> cis-Aconitate + H2O (R01900, EC 4.2.1.3). Catalysed by aconitate hydratase 2 / 2-methylisocitrate dehydratase: W909_07525, W909_16795. Alternatively: Citrate <=> Isocitrate (R01324, EC 4.2.1.3). Catalysed by aconitate hydratase 2 / 2-methylisocitrate dehydratase: W909_07525, W909_16795.
3. Isocitrate => 2-Oxoglutarate. Isocitrate + NADP+ <=> Oxalosuccinate + NADPH + H+ (R01899, EC 1.1.1.42). Catalysed by isocitrate dehydrogenase: W909_10360. Then: Oxalosuccinate <=> 2-Oxoglutarate + CO2 (R00268, EC 1.1.1.42). Catalysed by isocitrate dehydrogenase: W909_10360. Alternatively: Isocitrate + NADP+ <=> 2-Oxoglutarate + CO2 + NADPH + H+ (R00267, EC 1.1.1.42). Catalysed by isocitrate dehydrogenase: W909_10360.

Ornithine biosynthesis, glutamate => ornithine (module M00028, complete in this genome):
1. L-Glutamate => N-Acetyl-L-glutamate. Acetyl-CoA + L-Glutamate <=> CoA + N-Acetyl-L-glutamate (R00259, EC 2.3.1.1). Catalysed by amino-acid N-acetyltransferase: W909_04780.
2. N-Acetyl-L-glutamate => N-Acetyl-L-glutamate 5-phosphate. ATP + N-Acetyl-L-glutamate <=> ADP + N-Acetyl-L-glutamate 5-phosphate (R02649, EC 2.7.2.8). Catalysed by acetylglutamate kinase: W909_00910.
3. N-Acetyl-L-glutamate 5-phosphate => N-Acetyl-L-glutamate 5-semialdehyde. N-Acetyl-L-glutamate 5-semialdehyde + Orthophosphate + NADP+ <=> N-Acetyl-L-glutamate 5-phosphate + NADPH + H+ (R03443, EC 1.2.1.38). Catalysed by N-acetyl-gamma-glutamyl-phosphate reductase: W909_00905.
4. N-Acetyl-L-glutamate 5-semialdehyde => N-Acetylornithine. N-Acetylornithine + 2-Oxoglutarate <=> N-Acetyl-L-glutamate 5-semialdehyde + L-Glutamate (R02283, EC 2.6.1.11). Catalysed by acetylornithine/N-succinyldiaminopimelate aminotransferase: argD (W909_18395).
5. N-Acetylornithine => L-Ornithine. N-Acetylornithine + H2O <=> Acetate + L-Ornithine (R00669, EC 3.5.1.16). Catalysed by acetylornithine deacetylase: W909_00900.

Leucine biosynthesis, 2-oxoisovalerate => 2-oxoisocaproate (module M00432, complete in this genome):
1. 3-Methyl-2-oxobutanoic acid + Acetyl-CoA => alpha-Isopropylmalate. alpha-Isopropylmalate + CoA <=> Acetyl-CoA + 3-Methyl-2-oxobutanoic acid + H2O (R01213, EC 2.3.3.13). Catalysed by 2-isopropylmalate synthase: W909_17020.
2. alpha-Isopropylmalate => (2R,3S)-3-Isopropylmalate. alpha-Isopropylmalate <=> 2-Isopropylmaleate + H2O (R03968, EC 4.2.1.33). Catalysed by 3-isopropylmalate/(R)-2-methylmalate dehydratase large subunit: W909_17030; 3-isopropylmalate/(R)-2-methylmalate dehydratase small subunit: leuD (W909_17035). Then: (2R,3S)-3-Isopropylmalate <=> 2-Isopropylmaleate + H2O (R04001, EC 4.2.1.33). Catalysed by 3-isopropylmalate/(R)-2-methylmalate dehydratase large subunit: W909_17030; 3-isopropylmalate/(R)-2-methylmalate dehydratase small subunit: leuD.
3. (2R,3S)-3-Isopropylmalate => 4-Methyl-2-oxopentanoate. (2R,3S)-3-Isopropylmalate + NAD+ <=> (2S)-2-Isopropyl-3-oxosuccinate + NADH + H+ (R04426, EC 1.1.1.85). Catalysed by 3-isopropylmalate dehydrogenase: W909_17025. Then: 4-Methyl-2-oxopentanoate + CO2 <=> (2S)-2-Isopropyl-3-oxosuccinate (R01652). Non-enzymatic.

Isoleucine biosynthesis, pyruvate => 2-oxobutanoate (module M00535, partly present):
1. Pyruvate => (R)-2-Methylmalate. Reaction R07399.
2. (R)-2-Methylmalate => 2-Methylmaleate. (R)-2-Methylmalate <=> 2-Methylmaleate + H2O (R03896, EC 4.2.1.35). Catalysed by 3-isopropylmalate/(R)-2-methylmalate dehydratase large subunit: W909_17030; 3-isopropylmalate/(R)-2-methylmalate dehydratase small subunit: leuD.
3. 2-Methylmaleate => D-erythro-3-Methylmalate. 2-Methylmaleate + H2O <=> D-erythro-3-Methylmalate (R03898, EC 4.2.1.35). Catalysed by 3-isopropylmalate/(R)-2-methylmalate dehydratase large subunit: W909_17030; 3-isopropylmalate/(R)-2-methylmalate dehydratase small subunit: leuD.
4. D-erythro-3-Methylmalate => 2-Oxobutanoate. 2-Oxobutanoate + CO2 + NADH + H+ <=> D-erythro-3-Methylmalate + NAD+ (R00994, EC 1.1.1.85). Catalysed by 3-isopropylmalate dehydrogenase: W909_17025.

Further reactions:
* L-Aspartate => 4-Phospho-L-aspartate. ATP + L-Aspartate <=> ADP + 4-Phospho-L-aspartate (R00480, EC 2.7.2.4). Catalysed by aspartate kinase: W909_17910.
* L-Aspartate 4-semialdehyde => L-2,4-Diaminobutanoate. L-Glutamate + L-Aspartate 4-semialdehyde <=> 2-Oxoglutarate + L-2,4-Diaminobutanoate (R06977, EC 2.6.1.76). Catalysed by diaminobutyrate-2-oxoglutarate transaminase: W909_07395.
* 2-Oxoglutarate <=> L-Glutamate. L-Alanine + 2-Oxoglutarate <=> Pyruvate + L-Glutamate (R00258, EC 2.6.1.2). Catalysed by alanine-synthesizing transaminase: W909_13420.
* Links 2-Oxoglutarate + L-Phenylalanine and L-Glutamate + Phenylpyruvate. L-Phenylalanine + 2-Oxoglutarate <=> Phenylpyruvate + L-Glutamate (R00694, EC 2.6.1.1). Catalysed by aspartate aminotransferase: W909_11885.
* Links 2-Oxoglutarate + L-Tyrosine and L-Glutamate + 3-(4-Hydroxyphenyl)pyruvate. L-Tyrosine + 2-Oxoglutarate <=> 3-(4-Hydroxyphenyl)pyruvate + L-Glutamate (R00734, EC 2.6.1.1). Catalysed by aspartate aminotransferase: W909_11885.
* 2-Oxoglutarate => Succinyl-CoA. 2-Oxoglutarate + CoA + NAD+ <=> Succinyl-CoA + CO2 + NADH + H+ (R08549, EC 1.2.1.105). Catalysed by 2-oxoglutarate dehydrogenase E1 component: W909_06025; dihydrolipoyl dehydrogenase: W909_16810; 2-oxoglutarate dehydrogenase E2 component (dihydrolipoamide succinyltransferase): W909_06030.
* 2-Oxoadipate => Glutaryl-CoA. 2-Oxoadipate + CoA + NAD+ <=> Glutaryl-CoA + CO2 + NADH + H+ (R01933, EC 1.2.1.-). Catalysed by dihydrolipoyl dehydrogenase: W909_16810; 2-oxoglutarate dehydrogenase E2 component (dihydrolipoamide succinyltransferase): W909_06030.
* 2-Oxoadipate <=> L-2-Aminoadipate. L-2-Aminoadipate + 2-Oxoglutarate <=> 2-Oxoadipate + L-Glutamate (R01939, EC 2.6.1.39). Catalysed by 2-aminoadipate transaminase: W909_19505.
* Pyruvate => Acetyl-CoA. Pyruvate + CoA + NAD+ <=> Acetyl-CoA + CO2 + NADH + H+ (R00209, EC 1.2.1.104). Catalysed by pyruvate dehydrogenase E1 component: aceE (W909_16820); dihydrolipoyl dehydrogenase: W909_16810; pyruvate dehydrogenase E2 component (dihydrolipoyllysine-residue acetyltransferase): aceF (W909_16815).
* 3-Methyl-2-oxobutanoic acid => 2-Methylpropanoyl-CoA. 3-Methyl-2-oxobutanoic acid + CoA + NAD+ <=> 2-Methylpropanoyl-CoA + CO2 + NADH + H+ (R01210, EC 1.2.1.25). Catalysed by dihydrolipoyl dehydrogenase: W909_16810.
* 2-Oxobutanoate <=> (S)-2-Aminobutanoate. (S)-2-Aminobutanoate + 2-Oxoglutarate <=> 2-Oxobutanoate + L-Glutamate (R10991, EC 2.6.1.42). Catalysed by branched-chain amino acid aminotransferase: W909_19090.
* (S)-3-Methyl-2-oxopentanoic acid => (S)-2-Methylbutanoyl-CoA. (S)-3-Methyl-2-oxopentanoic acid + CoA + NAD+ <=> (S)-2-Methylbutanoyl-CoA + CO2 + NADH + H+ (R03171, EC 1.2.1.25). Catalysed by dihydrolipoyl dehydrogenase: W909_16810.
* Oxaloacetate <=> L-Aspartate. L-Aspartate + 2-Oxoglutarate <=> Oxaloacetate + L-Glutamate (R00355, EC 2.6.1.1). Catalysed by aspartate aminotransferase: W909_11885.
* alpha-Isopropylmalate => (2R,3S)-3-Isopropylmalate. (2R,3S)-3-Isopropylmalate <=> alpha-Isopropylmalate (R10170, EC 4.2.1.33). Catalysed by 3-isopropylmalate/(R)-2-methylmalate dehydratase large subunit: W909_17030; 3-isopropylmalate/(R)-2-methylmalate dehydratase small subunit: leuD.
* (2R,3S)-3-Isopropylmalate => 4-Methyl-2-oxopentanoate. (2R,3S)-3-Isopropylmalate + NAD+ <=> 4-Methyl-2-oxopentanoate + CO2 + NADH + H+ (R10052, EC 1.1.1.85). Catalysed by 3-isopropylmalate dehydrogenase: W909_17025.
* 4-Methyl-2-oxopentanoate <=> L-Leucine. L-Leucine + 2-Oxoglutarate <=> 4-Methyl-2-oxopentanoate + L-Glutamate (R01090, EC 2.6.1.42). Catalysed by branched-chain amino acid aminotransferase: W909_19090.
* 4-Methyl-2-oxopentanoate => 3-Methylbutanoyl-CoA. 4-Methyl-2-oxopentanoate + CoA + NAD+ <=> 3-Methylbutanoyl-CoA + CO2 + NADH + H+ (R01651, EC 1.2.1.25). Catalysed by dihydrolipoyl dehydrogenase: W909_16810.
* L-Alanine <=> Pyruvate. L-Alanine + Glyoxylate <=> Pyruvate + Glycine (R00369, EC 2.6.1.-). Catalysed by 2-aminoadipate transaminase: W909_19505.
* 2-(2'-Methylthio)ethylmalic acid <=> 3-(2'-Methylthio)ethylmalic acid (R08620, EC 4.2.1.170). Catalysed by 3-isopropylmalate/(R)-2-methylmalate dehydratase large subunit: W909_17030.
* Links 2-Oxo-5-methylthiopentanoic acid and Homomethionine. 2-Oxo-5-methylthiopentanoic acid + L-Amino acid <=> Homomethionine + 2-Oxo acid (R08622, EC 2.6.1.-). Catalysed by branched-chain amino acid aminotransferase: W909_19090.
* 2-(3'-Methylthio)propylmalic acid <=> 3-(3'-Methylthio)propylmalic acid (R08624, EC 4.2.1.170). Catalysed by 3-isopropylmalate/(R)-2-methylmalate dehydratase large subunit: W909_17030.
* Links 2-Oxo-6-methylthiohexanoic acid and Dihomomethionine. 2-Oxo-6-methylthiohexanoic acid + L-Amino acid <=> Dihomomethionine + 2-Oxo acid (R08626, EC 2.6.1.-). Catalysed by branched-chain amino acid aminotransferase: W909_19090.
* 2-(4'-Methylthio)butylmalic acid <=> 3-(4'-Methylthio)butylmalic acid (R08628, EC 4.2.1.170). Catalysed by 3-isopropylmalate/(R)-2-methylmalate dehydratase large subunit: W909_17030.
* 2-(5'-Methylthio)pentylmalic acid <=> 3-(5'-Methylthio)pentylmalic acid (R08634, EC 4.2.1.170). Catalysed by 3-isopropylmalate/(R)-2-methylmalate dehydratase large subunit: W909_17030.
* 2-(6'-Methylthio)hexylmalic acid <=> 3-(6'-Methylthio)hexylmalic acid (R08641, EC 4.2.1.170). Catalysed by 3-isopropylmalate/(R)-2-methylmalate dehydratase large subunit: W909_17030.
* 2-(7'-Methylthio)heptylmalic acid <=> 3-(7'-Methylthio)heptylmalic acid (R08645, EC 4.2.1.170). Catalysed by 3-isopropylmalate/(R)-2-methylmalate dehydratase large subunit: W909_17030.

Modules complete in this genome:
* Valine/isoleucine biosynthesis, pyruvate => valine / 2-oxobutanoate => isoleucine (M00019)
* Ornithine biosynthesis, glutamate => ornithine (M00028)
* Citrate cycle, first carbon oxidation, oxaloacetate => 2-oxoglutarate (M00010)
* Citrate cycle, second carbon oxidation, 2-oxoglutarate => oxaloacetate (M00011)
* Leucine biosynthesis, 2-oxoisovalerate => 2-oxoisocaproate (M00432)
* Pyruvate oxidation, pyruvate => acetyl-CoA (M00307)

Related pathways:
* Citrate cycle (TCA cycle); Arginine biosynthesis; Alanine, aspartate and glutamate metabolism; Glycine, serine and threonine metabolism; Cysteine and methionine metabolism; Valine, leucine and isoleucine biosynthesis; Lysine biosynthesis; Lysine degradation; Pyruvate metabolism; Propanoate metabolism; Methane metabolism
